One subsystem of BF (cumbof/muODE), a genome-scale metabolic model of an organism or community that the file does not name: 41 reactions and 2 genes.

1. ATP:D-fructose 6-phosphotransferase, EC 2.7.1.1, 2.7.1.2
   ATP + D-Fructose -> H+ + ADP + D-fructose-6-phosphate  (cytosol)
   Genes: CR626927_1_484
   KEGG R00760; MetaNetX MNXR106668

2. ITP:D-fructose 6-phosphotransferase, EC 2.7.1.1, 2.7.1.2
   D-Fructose + ITP -> H+ + IDP + D-fructose-6-phosphate  (cytosol)
   Genes: CR626927_1_484
   KEGG R00876; MetaNetX MNXR106729

3. dATP:D-fructose 6-phosphotransferase, EC 2.7.1.1, 2.7.1.2
   D-Fructose + dATP -> H+ + D-fructose-6-phosphate + dADP  (cytosol)
   Genes: CR626927_1_484
   KEGG R01140; MetaNetX MNXR106836

4. ATP:D-mannose 6-phosphotransferase, EC 2.7.1.1, 2.7.1.2
   ATP + D-Mannose -> H+ + ADP + D-mannose-6-phosphate  (cytosol)
   Genes: CR626927_1_484
   KEGG R01326; MetaNetX MNXR95795

5. ITP:D-mannose 6-phosphotransferase, EC 2.7.1.1, 2.7.1.2
   ITP + D-Mannose -> H+ + IDP + D-mannose-6-phosphate  (cytosol)
   Genes: CR626927_1_484
   KEGG R01327; MetaNetX MNXR105328

6. dATP:D-mannose 6-phosphotransferase, EC 2.7.1.1, 2.7.1.2
   dATP + D-Mannose -> H+ + D-mannose-6-phosphate + dADP  (cytosol)
   Genes: CR626927_1_484
   KEGG R01330; MetaNetX MNXR105329

7. ATP:D-glucosamine 6-phosphotransferase, EC 2.7.1.1, 2.7.1.2
   ATP + GLUM -> H+ + ADP + D-Glucosamine phosphate  (cytosol)
   Genes: CR626927_1_484
   KEGG R01961; MetaNetX MNXR100613

8. ITP:D-glucosamine 6-phosphotransferase, EC 2.7.1.1, 2.7.1.2
   ITP + GLUM -> H+ + IDP + D-Glucosamine phosphate  (cytosol)
   Genes: CR626927_1_484
   KEGG R01964; MetaNetX MNXR105330

9. dATP:D-glucosamine 6-phosphotransferase, EC 2.7.1.1, 2.7.1.2
   dATP + GLUM -> H+ + D-Glucosamine phosphate + dADP  (cytosol)
   Genes: CR626927_1_484
   KEGG R01965; MetaNetX MNXR105331

10. alpha,alpha-Trehalose:orthophosphate beta-D-glucosyltransferase, EC 2.4.1.64
   Phosphate + TRHL -> D-Glucose + beta-D-Glucose 1-phosphate  (cytosol)
   Genes: CR626927_1_3079
   KEGG R02727, R06053; MetaNetX MNXR107696

11. ATP:D-glucose 6-phosphotransferase, EC 2.7.1.1, 2.7.1.2
   ATP + D-Glucose -> H+ + ADP + D-glucose-6-phosphate  (cytosol)
   Genes: CR626927_1_484
   KEGG R00299; MetaNetX MNXR100612

12. ITP:D-glucose 6-phosphotransferase, EC 2.7.1.1, 2.7.1.2
   D-Glucose + ITP -> H+ + D-glucose-6-phosphate + IDP  (cytosol)
   Genes: CR626927_1_484
   KEGG R00725; MetaNetX MNXR105324

13. dATP:D-glucose 6-phosphotransferase, EC 2.7.1.1, 2.7.1.2
   D-Glucose + dATP -> H+ + D-glucose-6-phosphate + dADP  (cytosol)
   Genes: CR626927_1_484
   KEGG R01139; MetaNetX MNXR105325

14. beta-D-Glucose 1-phosphate 1,6-phosphomutase, EC 5.4.2.6
   beta-D-Glucose 1-phosphate <-> beta-D-Glucose 6-phosphate  (cytosol)
   KEGG R02728; MetaNetX MNXR102549

15. ATP:D-hexose 6-phosphotransferase, EC 2.7.1.1, 2.7.1.2
   ATP + D-Hexose -> ADP + D-Hexose 6-phosphate  (cytosol)
   Genes: CR626927_1_484
   KEGG R02848; MetaNetX MNXR107773

16. ITP:D-hexose 6-phosphotransferase, EC 2.7.1.1, 2.7.1.2
   ITP + D-Hexose -> IDP + D-Hexose 6-phosphate  (cytosol)
   Genes: CR626927_1_484
   KEGG R02849; MetaNetX MNXR107774

17. dATP:D-hexose 6-phosphotransferase, EC 2.7.1.1, 2.7.1.2
   dATP + D-Hexose -> dADP + D-Hexose 6-phosphate  (cytosol)
   Genes: CR626927_1_484
   KEGG R02850; MetaNetX MNXR107775

18. ATP:D-hexose 6-phosphotransferase, EC 2.7.1.1, 2.7.1.2
   ATP + Sorbitol -> H+ + ADP + Sorbitol 6-phosphate  (cytosol)
   Genes: CR626927_1_484
   KEGG R02865; MetaNetX MNXR107786

19. ITP:D-hexose 6-phosphotransferase, EC 2.7.1.1, 2.7.1.2
   ITP + Sorbitol -> H+ + IDP + Sorbitol 6-phosphate  (cytosol)
   Genes: CR626927_1_484
   KEGG R02867; MetaNetX MNXR107788

20. dATP:D-hexose 6-phosphotransferase, EC 2.7.1.1, 2.7.1.2
   dATP + Sorbitol -> H+ + dADP + Sorbitol 6-phosphate  (cytosol)
   Genes: CR626927_1_484
   KEGG R02868; MetaNetX MNXR107789

21. ATP:D-fructose 6-phosphotransferase, EC 2.7.1.1, 2.7.1.2
   ATP + D-Fructose -> H+ + ADP + 6-O-phosphonato-beta-D-fructofuranose  (cytosol)
   Genes: CR626927_1_484

22. ITP:D-fructose 6-phosphotransferase, EC 2.7.1.1, 2.7.1.2
   D-Fructose + ITP -> H+ + IDP + 6-O-phosphonato-beta-D-fructofuranose  (cytosol)
   Genes: CR626927_1_484

23. dATP:D-fructose 6-phosphotransferase, EC 2.7.1.1, 2.7.1.2
   D-Fructose + dATP -> H+ + dADP + 6-O-phosphonato-beta-D-fructofuranose  (cytosol)
   Genes: CR626927_1_484

24. ATP:D-mannose 6-phosphotransferase, EC 2.7.1.1, 2.7.1.2
   ATP + ALPHA-D-MANNOSE -> H+ + ADP + D-mannose-6-phosphate  (cytosol)
   Genes: CR626927_1_484

25. ATP:D-mannose 6-phosphotransferase, EC 2.7.1.1, 2.7.1.2
   ATP + beta-D-Mannose -> H+ + ADP + D-mannose-6-phosphate  (cytosol)
   Genes: CR626927_1_484

26. ITP:D-mannose 6-phosphotransferase, EC 2.7.1.1, 2.7.1.2
   ITP + ALPHA-D-MANNOSE -> H+ + IDP + D-mannose-6-phosphate  (cytosol)
   Genes: CR626927_1_484

27. ITP:D-mannose 6-phosphotransferase, EC 2.7.1.1, 2.7.1.2
   ITP + beta-D-Mannose -> H+ + IDP + D-mannose-6-phosphate  (cytosol)
   Genes: CR626927_1_484

28. dATP:D-mannose 6-phosphotransferase, EC 2.7.1.1, 2.7.1.2
   dATP + ALPHA-D-MANNOSE -> H+ + D-mannose-6-phosphate + dADP  (cytosol)
   Genes: CR626927_1_484

29. dATP:D-mannose 6-phosphotransferase, EC 2.7.1.1, 2.7.1.2
   dATP + beta-D-Mannose -> H+ + D-mannose-6-phosphate + dADP  (cytosol)
   Genes: CR626927_1_484

30. ATP:D-glucosamine 6-phosphotransferase, EC 2.7.1.1, 2.7.1.2
   ATP + beta-D-Glucosamine -> H+ + ADP + D-Glucosamine phosphate  (cytosol)
   Genes: CR626927_1_484

31. ITP:D-glucosamine 6-phosphotransferase, EC 2.7.1.1, 2.7.1.2
   ITP + beta-D-Glucosamine -> H+ + IDP + D-Glucosamine phosphate  (cytosol)
   Genes: CR626927_1_484

32. dATP:D-glucosamine 6-phosphotransferase, EC 2.7.1.1, 2.7.1.2
   dATP + beta-D-Glucosamine -> H+ + D-Glucosamine phosphate + dADP  (cytosol)
   Genes: CR626927_1_484

33. alpha,alpha-Trehalose:orthophosphate beta-D-glucosyltransferase, EC 2.4.1.64
   Phosphate + TRHL -> beta-D-Glucose + beta-D-Glucose 1-phosphate  (cytosol)
   Genes: CR626927_1_3079

34. ATP:beta-D-glucose 6-phosphotransferase, EC 2.7.1.1, 2.7.1.2
   beta-D-Glucose + ATP -> H+ + ADP + beta-D-Glucose 6-phosphate  (cytosol)
   Genes: CR626927_1_484
   KEGG R01600; MetaNetX MNXR107081

35. ITP:D-glucose 6-phosphotransferase, EC 2.7.1.1, 2.7.1.2
   beta-D-Glucose + ITP -> H+ + IDP + beta-D-Glucose 6-phosphate  (cytosol)
   Genes: CR626927_1_484

36. dATP:D-glucose 6-phosphotransferase, EC 2.7.1.1, 2.7.1.2
   beta-D-Glucose + dATP -> H+ + dADP + beta-D-Glucose 6-phosphate  (cytosol)
   Genes: CR626927_1_484

37. alpha,alpha-Trehalose:orthophosphate beta-D-glucosyltransferase, EC 2.4.1.64
   Phosphate + TRHL -> beta-D-Glucose 1-phosphate + ALPHA-D-GLUCOSE  (cytosol)
   Genes: CR626927_1_3079

38. ITP:D-glucose 6-phosphotransferase, EC 2.7.1.1, 2.7.1.2
   ITP + ALPHA-D-GLUCOSE -> H+ + IDP + 6-O-phosphonato-alpha-D-glucopyranose  (cytosol)
   Genes: CR626927_1_484

39. dATP:D-glucose 6-phosphotransferase, EC 2.7.1.1, 2.7.1.2
   dATP + ALPHA-D-GLUCOSE -> H+ + dADP + 6-O-phosphonato-alpha-D-glucopyranose  (cytosol)
   Genes: CR626927_1_484

40. ATP:alpha-D-glucose 6-phosphotransferase, EC 2.7.1.1, 2.7.1.2
   ATP + ALPHA-D-GLUCOSE -> H+ + ADP + 6-O-phosphonato-alpha-D-glucopyranose  (cytosol)
   Genes: CR626927_1_484

41. ATP:D-fructose 6-phosphotransferase, EC 2.7.1.1, 2.7.1.2
   ATP + FRUCTOSE -> H+ + ADP + 6-O-phosphonato-beta-D-fructofuranose  (cytosol)
   Genes: CR626927_1_484

Genes: CR626927_1_484, CR626927_1_3079

Subsystem: trehalose degradation IV